SRR9206144.asm1 (Gibbons-Lab/2021_microbiome_course_data), a genome-scale metabolic model of an organism or community that the file does not name: subsystems with one or two reactions
The model file names no subsystems; reactions are grouped by the subsystem or pathway that their identifiers have in BiGG, VMH, KEGG or MetaCyc, so a group may be only a fragment of its pathway.

- H+ + L-Lactaldehyde + NADPH <=> 1,3-Propanediol + NADP+ in the cytosol. 1,3-propanediol dehydrogenase, encoded by k141_132_31.
Subsystem: Alternate Carbon

- 2-Dehydropantoate <=> 3-Methyl-2-oxobutanoate + Formaldehyde in the cytosol. 2-dehydropantoate formaldehyde-lyase (3-methyl-2-oxobutanoate-forming) (EC 2.1.2.11, 4.1.2.12), encoded by k141_66_4.
- Beta-Alanine + ATP + (R)-Pantoate => AMP + H+ + (R)-Pantothenate + Diphosphate in the cytosol. Pantoate---beta-alanine ligase (EC 6.3.2.1), encoded by k141_128_33.
Subsystem: Pantothenate and CoA biosynthesis

- 2-Oxoglutarate + H+ + Isochorismate <=> 2-Succinyl-6-hydroxy-2,4-cyclohexadiene-1-carboxylate + CO2 + Pyruvate in the cytosol. 2 succinyl 6 hydroxy 2 4 cyclohexadiene 1 carboxylate synthase (EC 2.2.1.9, 2.5.1.64, 4.1.1.71, 4.1.3.-, 4.2.99.20), encoded by k141_77_79.
- All-trans-Heptaprenyl diphosphate + Isopentenyl diphosphate => All-trans-Octaprenyl diphosphate + Diphosphate in the cytosol. R05611, encoded by k141_79_55.
Subsystem: Ubiquinone and other terpenoid-quinone biosynthesis

- CoA + 3-Oxoadipyl-CoA => Acetyl-CoA + Succinyl-CoA in the cytosol. 3-oxoadipyl-CoA thiolase (EC 2.3.1.16, 2.3.1.174), no gene assigned.
- 4-Carboxymuconolactone + H+ => 5-Oxo-4,5-dihydrofuran-2-acetate + CO2 in the cytosol. 4 carboxymuconolactone decarboxylase (EC 4.1.1.44), encoded by k141_67_32.
Subsystem: Benzoate degradation

- 4-Aminobutanal + H2O + NADP+ <=> 4-Aminobutanoate + 2 H+ + NADPH in the cytosol. 4-Aminobutyraldehyde:NAD+ oxidoreductase (EC 1.2.1.3), encoded by k141_41_13.
Subsystem: Urea cycle and metabolism of amino groups

- Alpha-L-Arabinan (3 subunits) + 2 H2O => 3 L-Arabinose in the extracellular space. Alpha-N-arabinofuranosidase, encoded by k141_0_73.
- L-Arabinose + H+ + NADPH => L Arabinitol + NADP+ in the cytosol. Arabinose reductase (EC 1.1.1.2, 1.1.1.21), encoded by k141_154_5.
Subsystem: Pentose and glucuronate interconversions

- 2-(alpha-Hydroxyethyl)thiamine diphosphate + Pyruvate => (S)-2-Acetolactate + Thiamine diphosphate in the cytosol. Acetolactate synthase (step 2), encoded by k141_71_12 or k141_99_28.
Subsystem: Amino acid metabolism: Valine, Leucine and Isoleucine biosynthesis

- R Acetoin + CoA + NAD+ => Acetaldehyde + Acetyl-CoA + H+ + NADH in the cytosol. Acetoin dehydrogenase, encoded by k141_127_75 and k141_99_28.
Subsystem: Alternate Carbon, Butanediol Metabolism

- 2-Aminoethylphosphonate + Pyruvate => Phosphonoacetaldehyde + L-Alanine + H+ in the cytosol. 2 aminoethylphosphonate pyruvate transaminase (EC 2.6.1.37), encoded by k141_60_44.
- Phosphonoacetaldehyde + H2O => Acetaldehyde + Phosphate in the cytosol. Phosphonoacetaldehyde hydrolase (EC 3.11.1.1), encoded by k141_22_54 or k141_60_43 or k141_60_44.
Subsystem: aminophosphonate metabolism

- 2-Aminoethylphosphonate + Pyruvate <=> L-Alanine + Phosphonoacetaldehyde + H+ in the cytosol. 2 aminoethylphosphonate pyruvate transaminase, encoded by k141_60_44.
- H2O + Phosphonoacetaldehyde => Acetaldehyde + Phosphate in the cytosol. Phosphonoacetaldehyde hydrolase, encoded by k141_60_43.
Subsystem: Phosphonate and phosphinate metabolism

- 5-amino-1-(5-phospho-D-ribosyl)imidazole + 2 H+ => 4-Amino-5-hydroxymethyl-2-methylpyrimidine + Glycolaldehyde + Phosphate in the cytosol. 4 amino 5 hydroxymethyl 2 methylpyrimidine synthetase, encoded by k141_115_11.
- L-Cysteine + 1-deoxy-D-xylulose + Oxidized ferredoxin + L-Tyrosine => 4-Hydroxy-benzyl alcohol + 4-Methyl-5-(2-hydroxyethyl)-thiazole + CO2 + Reduced ferredoxin + H2O + 2 H+ + Ammonium + Pyruvate in the cytosol. Thiazole synthesis from xylulose, encoded by k141_115_10.
Subsystem: Thiamine metabolism

- 5-amino-1-(5-phospho-D-ribosyl)imidazole + H2O => 4-Amino-5-hydroxymethyl-2-methylpyrimidine + Glycolaldehyde + 0.5 O2 + Phosphate in the cytosol. 4 amino 5 hydroxymethyl 2 methylpyrimidine synthetase, encoded by k141_115_11.
- Dethiobiotin + 2 Sulfur => Biotin + Hydrogen sulfide in the cytosol. Biotin synthase (EC 2.8.1.6), encoded by k141_67_94.
Subsystem: Coenzymes and prosthetic groups

- O Acetyl L homoserine + Hydrogen sulfide => Acetate + L-Homocysteine + H+ in the cytosol. O-aceytlhomoserine thiol lyase, encoded by k141_118_51.
Subsystem: Amino acid metabolism: Cysteine and Methionine metabolism

- 5-amino-1-(5-phospho-D-ribosyl)imidazole + ATP + CO2 + H2O => 5-amino-1-(5-phospho-D-ribosyl)imidazole-4-carboxylate + ADP + 2 H+ + Phosphate in the cytosol. Phosphoribosylaminoimidazole carboxylase  ATP dependent, encoded by k141_26_55.
- ATP + Glycine + 5-Phospho-beta-D-ribosylamine <=> ADP + N1-(5-Phospho-D-ribosyl)glycinamide + H+ + Phosphate in the cytosol. Phosphoribosylamine---glycine ligase (EC 6.3.4.13), encoded by k141_79_46.
Subsystem: Purine metabolism (De novo)

- 5-amino-1-(5-phospho-D-ribosyl)imidazole + CO2 <=> 5-amino-1-(5-phospho-D-ribosyl)imidazole-4-carboxylate + H+ in the cytosol. Phosphoribosylaminoimidazole carboxylase (EC 4.1.1.21), encoded by k141_26_55 or (k141_26_55 and k141_28_37).
Subsystem: IMP Biosynthesis

- D Arabinose + H+ + NADPH => Arabl D c + NADP+ in the cytosol. ALDR, no gene assigned.
- Arabl D c + NAD+ => H+ + NADH + D-Xylulose in the cytosol. AL4D, encoded by k141_123_18.
Subsystem: Arabinogalactan biosynthesis

- D-Glyceraldehyde + H+ + NADPH <=> Glycerol + NADP+ in the cytosol. Alcohol dehydrogenase  glycerol  NADP (EC 1.1.1.2, 1.1.1.21, 1.1.1.372, 1.1.1.72), encoded by k141_154_5 or k141_47_19 or k141_91_66.
- D-Glyceraldehyde + H2O + NAD+ => (R)-Glycerate + 2 H+ + NADH in the cytosol. D-Glyceraldehyde dehydrogenase (EC 1.2.1.3), encoded by k141_41_13.
Subsystem: Glycerolipid metabolism

- H+ + NADH + Propanal <=> NAD+ + 1-Propanol in the cytosol. Alcohol dehydrogenase Propanal (EC 1.1.1.1, 1.1.1.2, 1.1.1.202, 1.1.1.21, 1.1.1.51), encoded by k141_100_6 or k141_91_66.
Subsystem: 1 2 Propanediol Catabolism

- H2O + Indole 3 acetaldehyde + NAD+ => 2 H+ + Indole 3 acetate + NADH in the cytosol. Aldehyde dehydrogenase (indole-3-acetaldehyde, NAD) (EC 1.2.1.3), encoded by k141_41_13.
- 2-Oxoglutarate + L-Tryptophan <=> L-Glutamate + Indolepyruvate in the cytosol. Tryptophan transaminase (EC 2.6.1.27), encoded by k141_118_31 or k141_118_59 or k141_32_58 or k141_91_4.
Subsystem: Tryptophan metabolism

- H2O + (S)-Methylmalonate semialdehyde + NAD+ <=> 2 H+ + Methylmalonate + NADH in the cytosol. ALDH_1, no gene assigned.
- Glutaryl-CoA mitochondria <=> Crotonoyl-CoA + CO2 + H+ in the cytosol. GCDH, no gene assigned.
Subsystem: Lysine degradation

- Chorismate + Ammonium => Anthranilate + H2O + H+ + Pyruvate in the cytosol. Anthranilate synthase 2 (EC 4.1.3.27), encoded by k141_132_34 or k141_132_35 or (k141_132_34 and k141_132_35).
- NADP+ + Quinate <=> 3-Dehydroquinate + H+ + NADPH in the cytosol. Quinate dehydrogenase  NADP, encoded by k141_43_9.
Subsystem: Phenylalanine, tyrosine and tryptophan biosynthesis

- L-Carnosine + H2O => Beta-Alanine + L-Histidine in the cytosol. Nalpha-(beta-alanyl)-L-histidine hydrolase IR, encoded by k141_65_119.
- Beta-Alanine + Pyruvate <=> L-Alanine + Malonate semialdehyde in the cytosol. B alanine pyruvate aminotransferase (EC 2.6.1.18), encoded by k141_67_94.
Subsystem: beta-Alanine metabolism

- L-Arginine + H2O => Ornithine + Urea in the cytosol. Arginase (EC 3.5.3.1), encoded by k141_70_20.
Subsystem: Urea cycle/amino group metabolism

- L-Aspartate + H+ => L-Alanine + CO2 in the cytosol. Aspartate 4-decarboxylase (EC 4.1.1.12), encoded by k141_130_61.
Subsystem: Alanine, aspartate and glutamate metabolism

- L-Aspartate 4-semialdehyde + H2O + NADP+ => L-Aspartate + 2 H+ + NADPH in the cytosol. L aspartate semialdehyde dehydrogenase  NADP, encoded by k141_41_13.
Subsystem: Alternate Carbon and Nitrogen source, Ectoine Metabolism

- Cellobiose + H2O => 2 D-Glucose in the periplasm. Beta glucosidase  periplasmic, encoded by k141_96_32.
Subsystem: Cell Envelope Biosynthesis, Cellulose Metabolism

- 3-Ureidoisobutyrate + H2O + 2 H+ => L-3-Amino-isobutanoate + CO2 + Ammonium in the cytosol. Beta ureidopropionase, no gene assigned.
Subsystem: Alternate Carbon and Nitrogen source, Nucleotide Metabolism

- 2 Hydrogen peroxide => 2 H2O + O2 in the cytosol. Catalase (EC 1.11.1.21, 1.11.1.6), encoded by k141_60_94.
- 2 H+ + 2 Superoxide anion => Hydrogen peroxide + O2 in the cytosol. Superoxide dismutase (EC 1.15.1.1), encoded by k141_115_6.
Subsystem: ROS Detoxification

- Choline + FAD => Betaine aldehyde + FADH2 in the cytosol. Choline dehydrogenase  FAD dependent (EC 1.1.99.1), encoded by k141_91_66.
Subsystem: Other function

- FAD + H2O + D-Methionine => 2-keto-4-methylthiobutyrate + FADH2 + Ammonium in the cytosol. D Amino acid dehydrogenase  D met, no gene assigned.
Subsystem: Alternate Carbon and Nitrogen source, D Amino acids Metabolism

- NADH + Orotate + H+ => (S)-Dihydroorotate + NAD+ in the cytosol. Dihydoorotic acid dehydrogenase (EC 1.3.1.14), encoded by k141_10_28.
Subsystem: Pyrimidine Biosynthesis

- 2,5-diketo-D-gluconate + H+ + NADPH => 2-Dehydro-D-gluconate + NADP+ in the cytosol. 2 5 diketo D gluconate reductase, encoded by k141_154_5.
- 2 5 Dioxopentanoate + H2O + NADP+ <=> 2-Oxoglutarate + 2 H+ + NADPH in the cytosol. Ketoglutarate semialdehyde dehydrogenase, no gene assigned.
Subsystem: Alternate Carbon, Ascorbate and Aldarate Metabolism

- 2,3-diketo-5-methylthio-1-phosphopentane + H2O => 1,2-Dihydroxy-5-(methylthio)pent-1-en-3-one + Phosphate in the cytosol. Enolase-phosphatase E1 (EC 3.1.3.77), no gene assigned.
Subsystem: Methionine Salvage

- FADH2 + Menaquinone 8 => FAD + Menaquinol 8 in the cytosol. Menaquinone:FAD oxidoreductase, encoded by k141_65_277 or (k141_65_276 and k141_65_277).
Subsystem: Energy Metabolism

- Formate + NAD+ => CO2 + NADH in the cytosol. Formate dehydrogenase (EC 1.2.1.2), encoded by k141_123_105 or k141_77_117.
Subsystem: Methane metabolism

- Flavin mononucleotide reduced C17H21N4O9P + Hexanesulfonate + O2 => FMN C17H19N4O9P + H2O + H+ + Hexanal + Sulfite in the cytosol. FMN dependent monooxygenase  hexanesulfonate, no gene assigned.
- Flavin mononucleotide reduced C17H21N4O9P + O2 + Taurine => Aminoacetaldehyde C2H5NO + FMN C17H19N4O9P + H2O + H+ + Sulfite in the cytosol. FMN dependent monooxygenase  taurine, no gene assigned.
Subsystem: Phosphate and sulfur

- 2 Reduced ferredoxin + H+ + NADP+ <=> 2 Oxidized ferredoxin + NADPH in the cytosol. Ferredoxin---NADP+ reductase (EC 1.18.1.2), encoded by k141_132_50.
- H+ + NADPH + 0.5 O2 => H2O + NADP+ in the cytosol. Mehler reaction (EC 1.6.3.2), encoded by k141_14_60.
Subsystem: Photosynthesis

- Farnesyl diphosphate + Isopentenyl diphosphate => Geranylgeranyl diphosphate + Diphosphate in the cytosol. Farnesyltranstransferase (EC 2.5.1.29), encoded by k141_147_8 or k141_79_55 or k141_91_10.
- Acetoacetyl-CoA + Acetyl-CoA + H2O => CoA + H+ + Hydroxymethylglutaryl CoA in the cytosol. Hydroxymethylglutaryl CoA synthase (EC 2.3.3.10), no gene assigned.
Subsystem: Cholesterol metabolism

- Beta-1,3/1,4-glucan (Barley, n=4, Glc beta1->3,4 Glc) + 3 H2O => 4 D-Glucose in the cytosol. Glucan hydrolysis by beta-1,4- and beta-1,3 glucosidase, encoded by k141_110_28 or k141_96_33.
- Beta-1,3/1,4-glucan (Barley, n=6, Glc beta1->3,4 Glc) + 5 H2O => 6 D-Glucose in the cytosol. Glucan hydrolysis by beta-1,4- and beta-1,3 glucosidase, encoded by k141_110_28 or k141_96_33.
Subsystem: Glucan Metabolism

- Glyoxylate + H+ + NADH + Ammonium => Glycine + H2O + NAD+ in the cytosol. Gylcine dehydrogenase (deamidating), encoded by k141_65_13.
- H+ + Oxalate => CO2 + Formate in the cytosol. Oxalate decarboxylase (EC 4.1.1.2), no gene assigned.
Subsystem: Photorespiration/Glyoxylate Degredation

- (R)-S-Lactoylglutathione <=> Reduced glutathione + Methylglyoxal in the cytosol. Glyoxalase I; Ni-dependent (EC 4.4.1.5), encoded by k141_65_35.
Subsystem: Calvin cycle/Pentose phosphate pathway

- 2 Reduced glutathione + Hydrogen peroxide => Oxidized glutathione + 2 H2O in the extracellular space. Glutathione peroxidase (EC 1.11.1.9), encoded by k141_27_19.
- 2 Reduced glutathione + Hydrogen peroxide => Oxidized glutathione + 2 H2O in the cytosol. Glutathione peridoxase (EC 1.11.1.9), encoded by k141_110_83 or k141_27_19.
Subsystem: Glutathione metabolism

- H+ + NADPH <=> Hydrogen + NADP+ in the cytosol. Bidirectional [NiFe] Hydrogenase (EC 1.12.1.3, 1.12.1.5), encoded by k141_77_115 and k141_77_117.
Subsystem: Hydrogen production

- 2 H+ + Hydroxylamine + NADH <=> H2O + NAD+ + Ammonium in the cytosol. Hydroxylamine reductase (EC 1.7.1.10, 1.7.99.1), encoded by k141_66_14.
- Nitrate + Reduced thioredoxin => H2O + Nitrite + Oxidized thioredoxin in the cytosol. NTRARz, encoded by k141_110_83.
Subsystem: Nitrite metabolism

- All trans Hexaprenyl diphosphate + Isopentenyl diphosphate => All-trans-Heptaprenyl diphosphate + Diphosphate in the cytosol. Trans-hexaprenyltranstransferase (EC 2.5.1.-), encoded by k141_79_55.
Subsystem: Teichoic acid biosynthesis

- 2-Hydroxyhepta-2-4-dienedioate <=> 2-Oxohept-3-ene-1,7-dioate in the cytosol. 2-hydroxyhepta-2,4-diene-1,7-dioate isomerase, encoded by k141_32_16.
- 2-Oxohept-3-ene-1,7-dioate + H2O => 2,4-Dihydroxyhept-2-enedioate in the cytosol. 2-oxo-hept-3-ene-1,7-dioate hydratase (EC 4.2.1.-), no gene assigned.
Subsystem: Tyrosine metabolism

- Mercaptopyruvate + Sulfite => Pyruvate + Thiosulfate in the cytosol. 3-Mercaptopyruvate:Cyanide Sulfurtransferase, no gene assigned.
Subsystem: Sulfite metabolism

- Isocitrate + NAD+ <=> 2-Oxoglutarate + CO2 + NADH in the cytosol. Isocitrate dehydrogenase (NAD) (EC 1.1.1.286, 1.1.1.41), encoded by k141_71_5.
Subsystem: Citrate cycle (TCA cycle)

- Acetyl-CoA + 20 H+ + 7 Malonyl CoA + 14 NADPH => 7 CO2 + 8 CoA + 6 H2O + Hexadecanoate (n-C16:0) + 14 NADP+ in the cytosol. B-ketoacyl synthetase (palmitate, n-C16:0) (EC 2.3.1.41, 2.3.1.85), encoded by (k141_117_3 and k141_151_67) or (k141_151_67 and k141_47_6 and k141_91_80) or (k141_117_3 and k141_12_10 and k141_151_67 and k141_47_6 and k141_91_80).
Subsystem: Fatty acid elongation

- H+ [extracellular space] + Potassium [cytosol] => H+ [cytosol] + Potassium [extracellular space]. Potassium transport out via proton antiport, encoded by k141_104_15.
- Zinc [extracellular space] => Zinc [cytosol]. Cation Diffusion Facilitator (Cdf) Tcdb:2.A.4.2.3, encoded by k141_133_11 or k141_152_12 or k141_77_20 or k141_94_16.
Subsystem: Channel-type facilitator

- 2-Oxoglutarate + L-Lysine <=> L 2 Aminoadipate 6 semialdehyde + L-Glutamate in the cytosol. R00457, no gene assigned.
Subsystem: L-alpha-aminoadipic acid (L-AAA) biosynthesis

- H2O + Laminaribiose => 2 D-Glucose in the cytosol. Laminaribiase, encoded by k141_110_28 or k141_96_33.
Subsystem: Laminarine Metabolism

- ATP + (R)-3-Hydroxybutanoate + 2 L-Lysine + 2 NADP+ + 3.5 O2 + Octanoyl-CoA (n-C8:0CoA) + Salicylate + L-Serine => ADP + Carboxymycobactin T (R=8 carbon, final carbon is carboxyl group) + CO2 + CoA + 5 H2O + 2 H+ + 2 NADPH + Phosphate in the cytosol. MCBTS3, encoded by k141_47_6.
Subsystem: Membrane Metabolism

- 2-C-methyl-D-erythritol 4-phosphate + CTP + H+ => 4-(cytidine 5'-diphospho)-2-C-methyl-D-erythritol + Diphosphate in the cytosol. 2-C-methyl-D-erythritol 4-phosphate cytidylyltransferase, encoded by k141_32_46.
Subsystem: Cofactor and Prosthetic Group Biosynthesis, Terpenoid backbone biosynthesis

- H2O + 1D-myo-Inositol 1-phosphate => Myo-Inositol + Phosphate in the cytosol. Myo-inositol 1-phosphatase, encoded by k141_0_7.
- Phosphoenolpyruvate + UDP-N-acetyl-D-glucosamine => Phosphate + UDP-N-acetyl-3-O-(1-carboxyvinyl)-D-glucosamine in the cytosol. UDP-N-acetylglucosamine 1-carboxyvinyltransferase, encoded by k141_60_36.
Subsystem: Cell Wall/Membrane/Envelope Metabolism

- 2 H+ + 5,10-Methylenetetrahydrofolate + NADPH => 5-Methyltetrahydrofolate + NADP+ in the cytosol. 5, 10 methylenetetrahydrofolate reductase NADPH (EC 1.5.1.20), encoded by k141_52_13 or k141_75_30.
Subsystem: Cofactor biosynthesis: Folate biosynthesis

- 3 H+ [cytosol] + Menaquinone 6 [cytosol] + NADPH [cytosol] => 2 H+ [extracellular space] + Menaquinol 6 [cytosol] + NADP+ [cytosol]. NDH 1, encoded by k141_104_13 and k141_104_14 and k141_104_15 and k141_104_19 and k141_104_21 and k141_104_22 and k141_77_116.
Subsystem: Respiratory chain

- H+ + Ammonia <=> Ammonium in the cytosol. Ammomnium proton dissociation, spontaneous (no gene).
Subsystem: Other

- ATP + H2O => ADP + H+ + Phosphate in the cytosol. Nucleoside-triphosphatase (ATP) (EC 3.6.1.15, 3.6.1.3, 3.6.1.5, 3.6.1.8, 3.6.3.1, 3.6.3.10, 3.6.3.11, 3.6.3.12, 3.6.3.14, 3.6.3.15, 3.6.3.16, 3.6.3.17, 3.6.3.18, 3.6.3.19, 3.6.3.2, 3.6.3.20, 3.6.3.21, 3.6.3.22, 3.6.3.23, 3.6.3.24, 3.6.3.25, 3.6.3.26, 3.6.3.27, 3.6.3.28, 3.6.3.29, 3.6.3.3, 3.6.3.30, 3.6.3.31, 3.6.3.32, 3.6.3.33, 3.6.3.34, 3.6.3.35, 3.6.3.36, 3.6.3.37, 3.6.3.38, 3.6.3.39, 3.6.3.4, 3.6.3.40, 3.6.3.41, 3.6.3.42, 3.6.3.43, 3.6.3.44, 3.6.3.46, 3.6.3.47, 3.6.3.48, 3.6.3.49, 3.6.3.5, 3.6.3.50, 3.6.3.51, 3.6.3.52, 3.6.3.53, 3.6.3.54, 3.6.3.6, 3.6.3.7, 3.6.3.8, 3.6.3.9, 3.6.4.1, 3.6.4.10, 3.6.4.11, 3.6.4.12, 3.6.4.13, 3.6.4.2, 3.6.4.3, 3.6.4.4, 3.6.4.5, 3.6.4.6, 3.6.4.7, 3.6.4.8, 3.6.4.9), encoded by k141_101_12 or k141_144_24.
- ATP + H2O => ADP + H+ + Phosphate in the cytosol. ATP maintenance requirement (EC 3.6.1.15, 3.6.1.3, 3.6.1.5), no gene assigned.
Subsystem: Biomass and maintenance functions

- 5-Carboxy-2-oxohept-3-enedioate + H+ => 2-Hydroxyhepta-2-4-dienedioate + CO2 in the cytosol. OPET decarboxylase, encoded by k141_32_16.
Subsystem: Aromatic Acid Breakdown

- H+ + Lipoamide + Pyruvate => S-Acetyldihydrolipoamide + CO2 in the cytosol. Pyruvate dehydrogenase (lipoamide) (EC 1.2.4.1), encoded by k141_99_27.
- S-Acetyldihydrolipoamide + CoA <=> Acetyl-CoA + Dihydrolipoamide in the cytosol. Pyruvate dehydrogenase (dihydrolipoamide) reversible (EC 2.3.1.12, 2.3.1.168), encoded by k141_99_27.
Subsystem: Gluconeogenesis

- Pyridoxamine + Pyruvate <=> L-Alanine + Pyridoxal in the cytosol. Pyridoxamine-pyruvic transaminase, no gene assigned.
- O2 + Pyridoxine => Hydrogen peroxide + Pyridoxal in the cytosol. Pyridoxine oxidase (EC 1.1.3.12, 1.4.3.5), encoded by k141_65_32.
Subsystem: Vitamin B6 metabolism

- H2O + O2 + Phenethylamine => Hydrogen peroxide + Ammonium + Phenylacetaldehyde in the cytosol. Phenethylamine oxidase (EC 1.4.3.21, 1.4.3.22, 1.4.3.4, 1.4.3.6), no gene assigned.
Subsystem: Phenylalanine metabolism

- Phenylethyl alcohol + Pyrroloquinoline-quinone + H+ => Phenylacetaldehyde + Reduced pyrroloquinoline-quinone in the periplasm. PhenylethylalcoholPQQ oxidoreductase, no gene assigned.
Subsystem: Aromatic Compounds Degradation, Phenylacetyl CoA Catabolom

- 47 GDP + Polyphosphate 50 => 47 GTP + Inorganic triphosphate in the cytosol. Polyphosphate utilization  GDP dependent, encoded by k141_132_24.
- 47 ATP + Inorganic triphosphate <=> 47 ADP + Polyphosphate 50 in the cytosol. Polyphosphate kinase  PolyP synthesis, encoded by k141_132_24.
Subsystem: Inorganic polyphosphates metabolism

- D-4'-Phosphopantothenate + ATP + L-Cysteine => N-((R)-4-Phosphopantothenoyl)-L-cysteine + AMP + H+ + Diphosphate in the cytosol. 4'-Phosphopantothenate:L-cysteine ligase (EC 6.3.2.5), encoded by k141_67_6.
Subsystem: CoA Biosynthesis

- Alpha-D-Ribose 5-phosphate + Uracil => H2O + Pseudouridine 5 phosphate in the cytosol. Pseudouridylate synthase, encoded by k141_115_19 or k141_63_7.
Subsystem: Translation

- 2 Hydrogen peroxide + Pyridoxamine => 2 H2O + Ammonium + 0.5 O2 + Pyridoxal in the cytosol. Pyridoxal oxidase (EC 1.4.3.5), encoded by k141_65_32.
Subsystem: Pyridoxine Metabolism

- H2O + Raffinose => D-Fructose + Melibiose in the cytosol. Raffinose hydrolyzing enzyme (EC 3.2.1.26), encoded by k141_65_248.
Subsystem: Raffinose Metabolism

- D-Fructose 6-phosphate + UDPglucose => H+ + Sucrose 6-phosphate + UDP in the cytosol. Sucrose phosphate synthase (EC 2.4.1.14), encoded by k141_123_123.
Subsystem: Glycogen and sucrose metabolism

- Fumarate [extracellular space] + Succinate [cytosol] <=> Fumarate [cytosol] + Succinate [extracellular space]. Succinate:fumarate antiporter, encoded by k141_111_88.
Subsystem: FUM transport

- L-Cysteine + 1-deoxy-D-xylulose + L-Tyrosine => 4-Hydroxy-benzyl alcohol + 4-Methyl-5-(2-hydroxyethyl)-thiazole + CO2 + H2O + 2 H+ + Ammonium + Pyruvate in the cytosol. THZSN, encoded by k141_115_13.
Subsystem: Thiamin Biosynthesis

- H2O + UDP-N-acetyl-D-glucosamine <=> N-Acetyl-D-mannosamine + H+ + UDP in the cytosol. UDP-N-acetyl-D-glucosamine 2-epimerase (Hydrolysis) (EC 3.2.1.183, 5.1.3.14, 5.1.3.7), encoded by k141_123_58 or k141_150_19 or k141_151_24.
- UDP-N-acetyl-D-glucosamine <=> UDP-N-acetyl-D-galactosamine in the cytosol. UDP-N-acetylglucosamine 4-epimerase (EC 5.1.3.2, 5.1.3.7), encoded by k141_115_42 or k141_123_58 or k141_130_35.
Subsystem: Aminosugar metabolism